One subsystem of AGORA2 Escherichia coli 95 0941, a genome-scale metabolic model of Escherichia coli 95 0941, version 2.01: 7 reactions and 7 genes.

- CMP-N-acetyl-beta-neuraminate(2-) + alpha-N-acetylneuraminosyl-(2->3)-beta-D-galactosyl-(1->4)-beta-D-glucosylceramide(1-) <-> CMP + GD3 + proton in the cytosol. CMP-N-acetylneuraminate:alpha-N-acetylneuraminyl-2,3-beta-D-galactoside alpha-2,8-N-acetylneuraminyltransferase, encoded by EC950941_RS0108490 or WP_000347235.1.
- alpha-N-Acetylneuraminyl-2,3-beta-D-galactosyl-R + CMP-N-acetyl-beta-neuraminate(2-) <-> alpha-N-Acetylneuraminyl-2,8-alpha-N-acetylneuraminyl-2,3-beta-D- galactosyl-R + CMP + proton in the cytosol. CMP-N-acetylneuraminate:alpha-N-acetylneuraminyl-2,3-beta-D-galactoside alpha-2,8-N-acetylneuraminyltransferase, encoded by WP_000347235.1 or EC950941_RS0108490.
- N-acetylneuraminate + GT1b <-> GQ1 + Water in the cytosol. Acylneuraminyl hydrolase, encoded by WP_000871512.1.
- N-acetylneuraminate + D-galactosyl-N-acylsphingosine + proton <-> N-Acetylneuraminyl-Galactosylceramide + Water in the cytosol. Acylneuraminyl hydrolase, encoded by WP_000871512.1.
- D-galactopyranose 1-phosphate + Water <-> L-Galactose + hydrogenphosphate in the cytosol. beta-L-galactose-1-phosphate phosphohydrolase, encoded by WP_001299673.1.
- ganglioside GM1 + Water <-> N-Acetyl-D-galactosaminyl-1,4-beta-N-acetylneuraminyl-2,3-alpha-D- galactosyl-1,4-beta-D-glucosylceramide + D-Galactose in the cytosol. D-Galactosyl-N-acetyl-D-galactosaminyl-(N-acetylneuraminyl)-D- galactosyl-D-glucosylceramide galactohydrolase, encoded by EC950941_RS0108130.
- D-Galactosyl-1,4-beta-D-glucosyl-R + UDP-D-galactose(2-) <-> D-Galactosyl-1,3-beta-D-galactosyl-1,4-beta-D-glucosyl-R + proton + UDP in the cytosol. UDP-alpha-D-galactose:D-galactosyl-(1->4)-beta-D-glucosyl-R 3-beta-galactosyltransferase, encoded by EC950941_RS0106995 or WP_000139667.1.

Subsystem: N-glycan degradation